Histidine metabolism in an organism or community that the file does not name
Subsystem of S52_minglc_871_04-11-2021 (andreas-wagner-uzh/community-assembly-2022), a genome-scale metabolic model of an organism or community that the file does not name. It holds 6 reactions.
The model file names no subsystems; reactions are grouped by the subsystem or pathway that their identifiers have in BiGG, VMH, KEGG or MetaCyc, so a group may be only a fragment of its pathway.

reaction | equation | compartment | EC | gene rule | PMID
R01163: L-Histidinal:NAD+ oxidoreductase | H2O + NAD + L-Histidinal => NADH + H+ + L-Histidine | cytosol | - | - | -
R02288: 4-imidazolone-5-propanoate amidohydrolase | H2O + 4-Imidazolone-5-propanoate => N-Formimino-L-glutamate | cytosol | - | - | -
R02285: N-Formimino-L-glutamate formiminohydrolase | H2O + N-Formimino-L-glutamate => L-Glutamate + Formamide | cytosol | - | - | -
R00069: 4-imidazolone-5-propanoate:oxygen oxidoreductase | H2O + O2 + 4-Imidazolone-5-propanoate => H2O2 + Hydantoin-propionate | cytosol | - | - | -
R00525: N-Formyl-L-glutamate amidohydrolase | H2O + N-Formyl-L-glutamate => L-Glutamate + for | cytosol | - | - | -
R03288: beta-Alanyl-N(pai)-methyl-L-histidine hydrolase | H2O + Anserine => ala-B + 1-Methylhistidine | cytosol | - | - | -